Squalene and cholesterol synthesis in Capnocytophaga sp oral taxon 412 str F0487
Subsystem of AGORA2 Capnocytophaga sp oral taxon 412 str F0487, a genome-scale metabolic model of Capnocytophaga sp oral taxon 412 str F0487, version 2.01. It holds 3 reactions and 3 genes.

reaction | equation | compartment | EC | gene rule | PMID
DPMVDc: Diphosphomevalonate Decarboxylase, Cytosol | (R)-5-Diphosphomevalonate + ATP -> ADP + CO2 + Isopentenyl diphosphate + phosphate | cytosol | - | HMPREF1321_RS00415 | -
IPDDI: Isopentenyl-Diphosphate D-Isomerase | Isopentenyl diphosphate <-> Dimethylallyl diphosphate | cytosol | 5.3.3.2 | HMPREF1321_RS08025 | -
MEVK1c: Mevalonate Kinase (ATP) Cytosol | ATP + (R)-mevalonate -> (R)-5-phosphonatomevalonate(3-) + ADP + H+ | cytosol | - | HMPREF1321_RS02370 | -